oleate biosynthesis I (plants) in Rhodotorula toruloides NP11
Subsystem of Rhodosporidium toruloides-GEM_v1.3.0 (ranaabarghout/kinGEMs), a genome-scale metabolic model of Rhodotorula toruloides NP11. It holds 3 reactions and 4 genes.
The model file names no subsystems; reactions are grouped by the subsystem or pathway that their identifiers have in BiGG, VMH, KEGG or MetaCyc, so a group may be only a fragment of its pathway.

- CoA + ATP + oleate → oleoyl-CoA + AMP + diphosphate in the endoplasmic reticulum membrane. fatty-acid--CoA ligase (oleate), endoplasmic reticulum membrane, encoded by RHTO_00058 or RHTO_04350.
- CoA + ATP + oleate → diphosphate + AMP + oleoyl-CoA in the lipid particle. fatty-acid--CoA ligase (oleate), lipid particle, encoded by RHTO_00058 or RHTO_04350.
- ATP + CoA + oleate → AMP + diphosphate + oleoyl-CoA in the peroxisome. fatty-acid--CoA ligase (oleate), peroxisome, encoded by RHTO_04941 or RHTO_04957.